# Sulfur cycle - Pseudomonas knackmussii
KEGG pathway pkc01320
Organism: Pseudomonas knackmussii (Prokaryotes > Bacteria > other Gammaproteobacteria > Pseudomonas)
The steps and any description are KEGG's general ones. This genome's genes are matched to them by orthology.
Class: Pathway map

Assimilatory sulfate reduction, sulfate => H2S (module M00176, complete in this genome):
1. Sulfate => Adenylyl sulfate. ATP + Sulfate <=> Diphosphate + Adenylyl sulfate (R00529, EC 2.7.7.4). Catalysed by bifunctional enzyme CysN/CysC: cysNC (PKB_4552); sulfate adenylyltransferase subunit 2: cysD (PKB_4553).
2. Adenylyl sulfate => 3'-Phosphoadenylyl sulfate. ATP + Adenylyl sulfate <=> ADP + 3'-Phosphoadenylyl sulfate (R00509, EC 2.7.1.25). Catalysed by adenylylsulfate kinase: cysc1 (PKB_5503), cysc3 (PKB_5787); bifunctional enzyme CysN/CysC: cysNC.
3. 3'-Phosphoadenylyl sulfate => Sulfite. Thioredoxin + 3'-Phosphoadenylyl sulfate <=> Thioredoxin disulfide + Sulfite + Adenosine 3',5'-bisphosphate (R02021, EC 1.8.4.8). Catalysed by phosphoadenosine phosphosulfate reductase: cysH (PKB_1938).
4. Sulfite => Hydrogen sulfide. Hydrogen sulfide + 3 NADP+ + 3 H2O <=> Sulfite + 3 NADPH + 3 H+ (R00858, EC 1.8.1.2). Catalysed by sulfite reductase (NADPH) flavoprotein alpha-component: PKB_2929, PKB_4704; sulfite reductase (NADPH) hemoprotein beta-component: PKB_0674, PKB_3467.

Further reactions:
* Thiosulfate => Sulfate. Thiosulfate + 5 H2O + 8 Ferricytochrome c <=> 2 Sulfate + 8 Ferrocytochrome c + 10 H+ (R10151). Catalysed by sulfur-oxidizing protein SoxY: PKB_2780.
* Hydrogen sulfide => L-Cysteine. O-Acetyl-L-serine + Hydrogen sulfide <=> L-Cysteine + Acetate (R00897, EC 2.5.1.47). Catalysed by cysteine synthase: PKB_1491, cysK (PKB_4034).

Modules complete in this genome:
* Cysteine biosynthesis, serine => cysteine (M00021)
* Assimilatory sulfate reduction, sulfate => H2S (M00176)
